Purine metabolism in Bacillus thuringiensis serovar thuringiensis str. IS5056
Subsystem of Path2Models BMID000000142740, a genome-scale metabolic model of Bacillus thuringiensis serovar thuringiensis str. IS5056. It holds 81 reactions and 67 genes.
The model assigns no subsystems; reactions are grouped by the KEGG pathway of their KEGG reaction, so a group may be only a fragment of its pathway. Arrows are two-way because the pipeline did not curate directions.

- pyruvate + ATP ⇌ H(+) + ADP + phosphoenolpyruvate in the intracellular. ATP:pyruvate 2-O-phosphotransferase (EC 2.7.1.40), encoded by H175_ch3303 or H175_ch4692 or H175_ch1460.
- H(+) + pyruvate + GTP ⇌ H(+) + GDP(2-) + phosphoenolpyruvate in the intracellular. GTP:pyruvate 2-O-phosphotransferase (EC 2.7.1.40), encoded by H175_ch3303 or H175_ch4692 or H175_ch1460.
- thioredoxin + GDP(2-) ⇌ thioredoxin disulfide + H2O + dGDP in the intracellular. 2'-Deoxyguanosine 5'-diphosphate:oxidized-thioredoxin 2'-oxidoreductase (EC 1.17.4.1), encoded by H175_ch1299 or H175_ch1300.
- dGDP + ADP ⇌ ATP + dGMP(2-) in the intracellular. ATP:dGMP phosphotransferase (EC 2.7.4.12, 2.7.4.8), encoded by H175_ch3931.
- H2O + dGMP(2-) ⇌ 2'-deoxyguanosine + phosphate in the intracellular. 2'-Deoxyguanosine 5'-monophosphate phosphohydrolase (EC 3.1.3.2, 3.1.3.31, 3.1.3.5, 3.1.3.6, 3.6.1.11), encoded by H175_ch3134 or H175_ch4174 or H175_ch0014.
- guanine + 2-deoxy-alpha-D-ribose 1-phosphate(2-) ⇌ 2'-deoxyguanosine + phosphate in the intracellular. Deoxyguanosine:orthophosphate ribosyltransferase (EC 2.4.2.1, 2.4.2.4), encoded by H175_ch1408 or H175_ch4159.
- H(+) + dGMP(2-) + ADP ⇌ ATP + 2'-deoxyguanosine in the intracellular. ATP:deoxyguanosine 5'-phosphotransferase (EC 2.7.1.113, 2.7.1.74), encoded by H175_ch0015 or H175_ch0014 or H175_ch3134 or H175_ch4174.
- H2O + dGTP(3-) ⇌ H(+) + diphosphate(3-) + dGMP(2-) in the intracellular. 2'-Deoxyguanosine 5'-triphosphate diphosphohydrolase (EC 3.5.4.25, 3.6.1.-, 3.6.1.19, 3.6.1.23, 3.6.1.55, 3.6.1.56), encoded by H175_ch4584.
- H2O + L-glutamine zwitterion + 5-phosphoribosyl diphosphate ⇌ diphosphate(3-) + 5-phosphonato-D-ribosylaminium(1-) + L-glutamate in the intracellular. 5-phosphoribosylamine:diphosphate phospho-alpha-D-ribosyltransferase (glutamate-amidating) (EC 2.4.2.14), encoded by H175_ch0272.
- H2O + 5'-xanthylate(2-) + ATP + L-glutamine zwitterion ⇌ 2 H(+) + diphosphate(3-) + GMP(3-) + AMP + L-glutamate in the intracellular. Xanthosine-5'-phosphate:L-glutamine amido-ligase (AMP-forming) (EC 6.3.4.1, 6.3.5.2), encoded by H175_ch0246.
- H2O + ATP + L-glutamine zwitterion + N(2)-formyl-N(1)-(5-phospho-D-ribosyl)glycinamide(2-) ⇌ H(+) + 2-(Formamido)-N1-(5-prime-phosphoribosyl)acetamidine + ADP + L-glutamate + phosphate in the intracellular. 5'-Phosphoribosylformylglycinamide:L-glutamine amido-ligase (ADP-forming) (EC 6.3.5.3), encoded by H175_ch0269 or H175_ch0270 or H175_ch0271.
- H(+) + ATP + 2-(Formamido)-N1-(5-prime-phosphoribosyl)acetamidine ⇌ H(+) + 5-amino-1-(5-phosphonato-D-ribosyl)imidazol-3-ium + ADP + phosphate in the intracellular. 2-(Formamido)-N1-(5-phosphoribosyl)acetamidine cyclo-ligase (ADP-forming) (EC 6.3.3.1), encoded by H175_ch0273.
- 2 H(+) + 5-carboxylatoamino-1-(5-O-phosphonato-D-ribosyl)imidazole(3-) + ADP + phosphate ⇌ ATP + 5-amino-1-(5-phosphonato-D-ribosyl)imidazol-3-ium + bicarbonate in the intracellular. 5-amino-1-(5-phospho-D-ribosyl)imidazole:carbon-dioxide ligase (ADP-forming) (EC 6.3.4.18), encoded by H175_ch0266.
- 2 H(+) + GMP(3-) + NADPH ⇌ IMP(2-) + NH4(+) + NADP(+) in the intracellular. inosine-5'-phosphate:NADP+ oxidoreductase (aminating) (EC 1.6.6.8, 1.7.1.7), encoded by H175_ch5589.
- H(+) + IMP(2-) + L-aspartate(1-) + GTP ⇌ 2 H(+) + GDP(2-) + N(6)-(1,2-dicarboxylatoethyl)-AMP(4-) + phosphate in the intracellular. IMP:L-aspartate ligase (GDP-forming) (EC 6.3.4.4), encoded by H175_ch5601.
- AMP + fumarate(2-) ⇌ N(6)-(1,2-dicarboxylatoethyl)-AMP(4-) in the intracellular. N6-(1,2-dicarboxyethyl)AMP AMP-lyase (fumarate-forming) (EC 4.3.2.2), encoded by H175_ch0267.
- H(+) + GMP(3-) + ATP ⇌ GDP(2-) + ADP in the intracellular. ATP:GMP phosphotransferase (EC 2.7.4.8), encoded by H175_ch3931.
- A 3'-phosphopolynucleotide + phosphate ⇌ GDP(2-) + A 3'-phosphopolynucleotide in the intracellular. polyribonucleotide:phosphate guanylyltransferase (EC 2.7.7.8), encoded by H175_ch3865.
- A 3'-phosphopolynucleotide + phosphate ⇌ A 3'-phosphopolynucleotide + ADP in the intracellular. polyribonucleotide:phosphate adenylyltransferase (EC 2.7.7.8), encoded by H175_ch3865.
- ATP + A 3'-phosphopolynucleotide ⇌ diphosphate(3-) + A 3'-phosphopolynucleotide in the intracellular. ATP:polynucleotide adenylyltransferase (EC 2.7.7.19, 2.7.7.48, 2.7.7.6), encoded by H175_ch0098 or H175_ch0099 or H175_ch0134 or H175_ch3930 or H175_ch5468.
- A 3'-phosphopolynucleotide + GTP ⇌ diphosphate(3-) + A 3'-phosphopolynucleotide in the intracellular. GTP:RNA guanylyltransferase (DNA-directed) (EC 2.7.7.48, 2.7.7.6), encoded by H175_ch0098 or H175_ch0099 or H175_ch0134 or H175_ch3930 or H175_ch5468.
- diphosphate(3-) + DNA ⇌ dATP + DNA in the intracellular. Deoxyadenosine 5'-triphosphate:DNA deoxynucleotidyltransferase (DNA-directed) (EC 2.7.7.7), encoded by H175_285p163 or H175_ch0002 or H175_ch0018 or H175_ch0026 or H175_ch1834 or H175_ch2721 or H175_ch3617 or H175_ch3876 or H175_ch4410 or H175_ch4680 or H175_ch4698.
- thioredoxin + ATP ⇌ thioredoxin disulfide + H2O + dATP in the intracellular. 2'-Deoxyadenosine 5'-triphosphate:oxydized-thioredoxin 2'-oxidoreductase (EC 1.17.4.2), encoded by H175_ch3608.
- ATP + dADP ⇌ dATP + ADP in the intracellular. ATP:dADP phosphotransferase (EC 2.7.4.6), encoded by H175_ch1460 or H175_ch3303 or H175_ch4692.
- pyruvate + dATP ⇌ H(+) + dADP + phosphoenolpyruvate in the intracellular. dATP:pyruvate 2-O-phosphotransferase (EC 2.7.1.40), encoded by H175_ch3303 or H175_ch4692 or H175_ch1460.
- thioredoxin + ADP ⇌ thioredoxin disulfide + H2O + dADP in the intracellular. 2'-Deoxyadenosine 5'-diphosphate:oxidized-thioredoxin 2'-oxidoreductase (EC 1.17.4.1), encoded by H175_ch1299 or H175_ch1300.
- dADP + ADP ⇌ ATP + dAMP in the intracellular. ATP:dAMP phosphotransferase (EC 2.7.4.11, 2.7.4.3), encoded by H175_ch0128.
- H2O + dAMP ⇌ 2'-deoxyadenosine + phosphate in the intracellular. 2'-Deoxyadenosine 5'-monophosphate phosphohydrolase (EC 3.1.3.5), encoded by H175_ch3134 or H175_ch4174 or H175_ch0014.
- H(+) + dAMP + ADP ⇌ ATP + 2'-deoxyadenosine in the intracellular. ATP:deoxyadenosine 5'-phosphotransferase (EC 2.7.1.74, 2.7.1.76), encoded by H175_ch0014 or H175_ch3134 or H175_ch4174.
- adenine + 2-deoxy-alpha-D-ribose 1-phosphate(2-) ⇌ 2'-deoxyadenosine + phosphate in the intracellular. Deoxyadenosine:orthophosphate ribosyltransferase (EC 2.4.2.1, 2.4.2.4), encoded by H175_ch1408 or H175_ch4159.
- thioredoxin + GTP ⇌ thioredoxin disulfide + H2O + dGTP(3-) in the intracellular. 2'-Deoxyguanosine 5'-triphosphate:oxydized-thioredoxin 2'-oxidoreductase (EC 1.17.4.2), encoded by H175_ch3608.
- H(+) + ATP + dGDP ⇌ dGTP(3-) + ADP in the intracellular. ATP:dGDP phosphotransferase (EC 2.7.4.6), encoded by H175_ch1460 or H175_ch3303 or H175_ch4692.
- diphosphate(3-) + DNA ⇌ dGTP(3-) + DNA in the intracellular. Deoxyguanosine 5'-triphosphate:DNA deoxynucleotidyltransferase (DNA-directed) (EC 2.7.7.7), encoded by H175_285p163 or H175_ch0002 or H175_ch0018 or H175_ch0026 or H175_ch1834 or H175_ch2721 or H175_ch3617 or H175_ch3876 or H175_ch4410 or H175_ch4680 or H175_ch4698.
- pyruvate + dGTP(3-) ⇌ H(+) + dGDP + phosphoenolpyruvate in the intracellular. dGTP:pyruvate 2-O-phosphotransferase (EC 2.7.1.40), encoded by H175_ch3303 or H175_ch4692 or H175_ch1460.
- adenine + 5-phosphoribosyl diphosphate ⇌ diphosphate(3-) + AMP in the intracellular. AMP:diphosphate phospho-D-ribosyltransferase (EC 2.4.2.7, 2.4.2.8), encoded by H175_ch4493.
- 2 H(+) + diphosphate(3-) + GMP(3-) + AMP ⇌ NH4(+) + 5'-xanthylate(2-) + ATP in the intracellular. Xanthosine-5'-phosphate:ammonia ligase (AMP-forming) (EC 6.3.4.1, 6.3.5.2), encoded by H175_ch0246.
- H(+) + adenine + H2O ⇌ NH4(+) + hypoxanthine in the intracellular. Adenine aminohydrolase (EC 3.5.4.2), encoded by H175_ch3059.
- hypoxanthine + 2-deoxy-alpha-D-ribose 1-phosphate(2-) ⇌ phosphate + 2'-deoxyinosine in the intracellular. Deoxyinosine:orthophosphate ribosyltransferase (EC 2.4.2.1, 2.4.2.4), encoded by H175_ch1408 or H175_ch4159.
- hypoxanthine + 5-phosphoribosyl diphosphate ⇌ diphosphate(3-) + IMP(2-) in the intracellular. IMP:diphosphate phospho-D-ribosyltransferase (EC 2.4.2.8), encoded by H175_ch0059 or H175_ch4927.
- inosine + phosphate ⇌ IMP(2-) + H2O in the intracellular. Inosine 5'-monophosphate phosphohydrolase (EC 3.1.3.1, 3.1.3.31, 3.1.3.5), encoded by H175_ch3134 or H175_ch4174.
- H(+) + NADH(2-) + 5'-xanthylate(2-) ⇌ IMP(2-) + H2O + NAD(+) in the intracellular. IMP:NAD+ oxidoreductase (EC 1.1.1.205), encoded by H175_ch0008.
- H2O + ITP(3-) ⇌ H(+) + diphosphate(3-) + IMP(2-) in the intracellular. Inosine 5'-triphosphate pyrophosphohydrolase (EC 3.6.1.-, 3.6.1.19, 3.6.1.8), encoded by H175_ch4584.
- IMP(2-) + H2O ⇌ 5-formamido-1-(5-phospho-D-ribosyl)imidazole-4-carboxamide(2-) in the intracellular. IMP 1,2-hydrolase (decyclizing) (EC 2.1.2.3, 3.5.4.10), encoded by H175_ch0275.
- 10-formyltetrahydrofolate(2-) + 5-amino-1-(5-phospho-D-ribosyl)imidazole-4-carboxamide(2-) ⇌ 5-formamido-1-(5-phospho-D-ribosyl)imidazole-4-carboxamide(2-) + (6S)-5,6,7,8-tetrahydrofolate in the intracellular. 10-Formyltetrahydrofolate:5'-phosphoribosyl-5-amino-4-imidazolecarboxamide formyltransferase (EC 2.1.2.3), encoded by H175_ch0275 or H175_ch0274 or H175_ch2081.
- ATP + 5-amino-1-(5-phospho-D-ribosyl)imidazole-4-carboxamide(2-) + formate ⇌ 5-formamido-1-(5-phospho-D-ribosyl)imidazole-4-carboxamide(2-) + ADP + phosphate in the intracellular. 5-formaminoimidazole-4-carboxamide-1-beta-D-ribofuranosyl 5'-monophosphate synthetase (EC 6.3.4.-), encoded by H175_ch0275.
- H(+) + N(2)-formyl-N(1)-(5-phospho-D-ribosyl)glycinamide(2-) + (6S)-5,6,7,8-tetrahydrofolate ⇌ 10-formyltetrahydrofolate(2-) + N(1)-(5-phospho-D-ribosyl)glycinamide(1-) in the intracellular. 10-Formyltetrahydrofolate:5'-phosphoribosylglycinamide formyltransferase (EC 2.1.2.2), encoded by H175_ch0274 or H175_ch0275 or H175_ch2081.
- H(+) + N(1)-(5-phospho-D-ribosyl)glycinamide(1-) + ADP + phosphate ⇌ glycine + ATP + 5-phosphonato-D-ribosylaminium(1-) in the intracellular. 5-Phospho-D-ribosylamine:glycine ligase (ADP-forming) (EC 6.3.4.13), encoded by H175_ch0276.
- hypoxanthine + D-ribose 5-phosphate ⇌ IMP(2-) + H2O in the intracellular. 5'-Inosinate phosphoribohydrolase (EC 3.2.2.12), encoded by H175_ch0059 or H175_ch4927.
- 9H-xanthine + 5-phosphoribosyl diphosphate ⇌ diphosphate(3-) + 5'-xanthylate(2-) in the intracellular. XMP:pyrophosphate phosphoribosyltransferase (EC 2.4.2.22, 2.4.2.8), encoded by H175_ch0059 or H175_ch4927 or H175_ch1511.
- guanine + 5-phosphoribosyl diphosphate ⇌ diphosphate(3-) + GMP(3-) in the intracellular. GMP:diphosphate 5-phospho-alpha-D-ribosyltransferase (EC 2.4.2.22, 2.4.2.7, 2.4.2.8), encoded by H175_ch0059 or H175_ch4927 or H175_ch1511 or H175_ch4493.
- guanosine + phosphate ⇌ GMP(3-) + H2O in the intracellular. Guanosine 5'-monophosphate phosphohydrolase (EC 3.1.3.1, 3.1.3.2, 3.1.3.25, 3.1.3.31, 3.1.3.5, 3.1.3.6, 3.6.1.11), encoded by H175_ch3134 or H175_ch4174.
- H2O + GTP ⇌ H(+) + diphosphate(3-) + GMP(3-) in the intracellular. GTP diphosphohydrolase (diphosphate-forming) (EC 3.5.4.25, 3.6.1.19, 3.6.1.55, 3.6.1.8, 3.6.1.9), encoded by H175_ch4584.
- H(+) + ATP + sulfate ⇌ diphosphate(3-) + adenosine 5'-phosphosulfate in the intracellular. ATP:sulfate adenylyltransferase (EC 2.7.7.4), encoded by H175_ch1368.
- H(+) + 3'-phosphoadenosine-5'-phosphosulfate + ADP ⇌ adenosine 5'-phosphosulfate + ATP in the intracellular. ATP:adenylylsulfate 3'-phosphotransferase (EC 2.7.1.25), encoded by H175_ch1369.
- H(+) + diphosphate(3-) + 5'-xanthylate(2-) ⇌ XTP(3-) + H2O in the intracellular. XTP pyrophosphohydrolase (EC 3.6.1.-, 3.6.1.19), encoded by H175_ch4584.
- dITP + H2O ⇌ H(+) + diphosphate(3-) + dIMP in the intracellular. 2'-Deoxyinosine-5'-triphosphate pyrophosphohydrolase (EC 3.6.1.-, 3.6.1.19), encoded by H175_ch4584.
- 5-phosphoribosyl diphosphate + 5-amino-4-imidazolecarboxyamide ⇌ diphosphate(3-) + 5-amino-1-(5-phospho-D-ribosyl)imidazole-4-carboxamide(2-) in the intracellular. 1-(5'-Phosphoribosyl)-5-amino-4-imidazolecarboxamide:pyrophosphate phosphoribosyltransferase (EC 2.4.2.7), encoded by H175_ch4493.
- (2S)-2-[5-amino-1-(5-O-phosphonato-beta-D-ribosyl)imidazole-4-carboxamido]succinate ⇌ 5-amino-1-(5-phospho-D-ribosyl)imidazole-4-carboxamide(2-) + fumarate(2-) in the intracellular. 1-(5'-Phosphoribosyl)-5-amino-4-(N-succinocarboxamide)-imidazole AMP-lyase (EC 4.3.2.2), encoded by H175_ch0267.
- H2O + 5'-xanthylate(2-) ⇌ xanthosine + phosphate in the intracellular. Xanthosine 5'-phosphate phosphohydrolase (EC 3.1.3.5), encoded by H175_ch3134 or H175_ch4174.
- 9H-xanthine + alpha-D-ribose 1-phosphate(2-) ⇌ xanthosine + phosphate in the intracellular. Xanthosine:orthophosphate ribosyltransferase (EC 2.4.2.-, 2.4.2.1), encoded by H175_ch1408 or H175_ch4159.
- hypoxanthine + alpha-D-ribose 1-phosphate(2-) ⇌ inosine + phosphate in the intracellular. inosine:phosphate alpha-D-ribosyltransferase (EC 2.4.2.1, 2.4.2.15, 2.4.2.44), encoded by H175_ch1408 or H175_ch4159.
- 2 H(+) + carbamoyl phosphate(2-) + ADP ⇌ CO(2) + NH4(+) + ATP in the intracellular. ATP:carbamate phosphotransferase (EC 2.7.2.2), encoded by H175_ch0353.
- H(+) + GTP + ADP ⇌ ATP + GDP(2-) in the intracellular. ATP:GDP phosphotransferase (EC 2.7.4.6, 2.7.4.8), encoded by H175_ch1460 or H175_ch3303 or H175_ch4692.
- H(+) + AMP + 5-phosphoribosyl diphosphate ⇌ ATP + D-ribose 5-phosphate in the intracellular. ATP:D-ribose-5-phosphate diphosphotransferase (EC 2.7.6.1), encoded by H175_ch0045.
- alpha-D-ribose 1-phosphate(2-) ⇌ D-ribose 5-phosphate in the intracellular. D-Ribose 1,5-phosphomutase (EC 5.4.2.2, 5.4.2.7), encoded by H175_ch4160 or H175_ch5005.
- H2O + ADP-D-ribose ⇌ 2 H(+) + AMP + D-ribose 5-phosphate in the intracellular. ADP-ribose ribophosphohydrolase (EC 3.6.1.-, 3.6.1.13, 3.6.1.21, 3.6.1.53), encoded by H175_ch4168.
- H(+) + (2S)-2-[5-amino-1-(5-O-phosphonato-beta-D-ribosyl)imidazole-4-carboxamido]succinate + ADP + phosphate ⇌ ATP + L-aspartate(1-) + 5-amino-1-(5-phosphonato-D-ribosyl)imidazole-4-carboxylate in the intracellular. 1-(5-Phosphoribosyl)-5-amino-4-carboxyimidazole:L-aspartate ligase (ADP-forming) (EC 6.3.2.6), encoded by H175_ch0268.
- 5-amino-1-(5-phosphonato-D-ribosyl)imidazole-4-carboxylate ⇌ 5-carboxylatoamino-1-(5-O-phosphonato-D-ribosyl)imidazole(3-) in the intracellular. 5-carboxyamino-1-(5-phospho-D-ribosyl)imidazole carboxymutase (EC 5.4.99.18), encoded by H175_ch0265.
- ATP + ADP ⇌ ATP + ADP in the intracellular. ATP:ADP phosphatransferase (EC 2.4.2.12, 2.7.4.6, 3.6.4.10), encoded by H175_ch1460 or H175_ch3303 or H175_ch4692.
- AMP + ATP ⇌ 2 ADP in the intracellular. ATP:AMP phosphotransferase (EC 2.7.4.3), encoded by H175_ch0128.
- H(+) + ATP + IDP ⇌ ITP(3-) + ADP in the intracellular. ATP:IDP phosphotransferase (EC 2.7.4.6), encoded by H175_ch1460.
- 2 H(+) + guanosine 3',5'-bis(diphosphate) + phosphate ⇌ H(+) + guanosine 3'-diphosphate 5'-triphosphate + H2O in the intracellular. guanosine 3'-diphosphate 5'-triphosphate 5'-phosphohydrolase (EC 3.6.1.11, 3.6.1.40), encoded by H175_ch4065.
- H(+) + AMP + guanosine 3'-diphosphate 5'-triphosphate ⇌ ATP + GTP in the intracellular. ATP:GTP 3'-diphosphotransferase (EC 2.7.6.5), encoded by H175_ch1149 or H175_ch4492.
- H2O + 2',3'-cyclic GMP ⇌ H(+) + 3'-GMP in the intracellular. 2',3'-Cyclic GMP 3'-nucleotidohydrolase (EC 3.1.4.16), encoded by H175_ch2771 or H175_ch3693 or H175_ch4197.
- H2O + 2',3'-cyclic AMP ⇌ H(+) + 3'-AMP in the intracellular. 2',3'-Cyclic AMP 3'-nucleotidohydrolase (EC 3.1.4.16), encoded by H175_ch2771 or H175_ch3693 or H175_ch4197.
- dIDP + ATP ⇌ dITP + ADP in the intracellular. ATP:dIDP phosphotransferase (EC 2.7.4.6), encoded by H175_ch1460.
- H(+) + AMP + ADP ⇌ adenosine + ATP in the intracellular. ATP:adenosine 5'-phosphotransferase (EC 2.7.1.20, 2.7.1.74), encoded by H175_ch0014 or H175_ch3134 or H175_ch4174.
- adenosine + phosphate ⇌ AMP + H2O in the intracellular. Adenosine 5'-monophosphate phosphohydrolase (EC 3.1.3.1, 3.1.3.2, 3.1.3.31, 3.1.3.5, 3.1.3.6, 3.6.1.11, 3.6.1.5, 3.6.1.9), encoded by H175_ch3134 or H175_ch4174 or H175_ch0014.
- adenosine + phosphate ⇌ adenine + alpha-D-ribose 1-phosphate(2-) in the intracellular. Adenosine:phosphate alpha-D-ribosyltransferase (EC 2.4.2.1, 2.4.2.28), encoded by H175_ch1408 or H175_ch4159.
- H2O + adenosine ⇌ adenine + beta-D-ribose in the intracellular. Adenosine ribohydrolase (EC 3.2.2.1, 3.2.2.7, 3.2.2.8), encoded by H175_ch1408 or H175_ch4159.
- guanine + alpha-D-ribose 1-phosphate(2-) ⇌ guanosine + phosphate in the intracellular. guanosine:phosphate alpha-D-ribosyltransferase (EC 2.4.2.1, 2.4.2.15), encoded by H175_ch1408 or H175_ch4159.